Sulfur metabolism in Lawsonia intracellularis (strain PHE/MN1-00)
Subsystem of Path2Models BMID000000141400, a genome-scale metabolic model of Lawsonia intracellularis (strain PHE/MN1-00). It holds 2 reactions and 2 genes.
The model assigns no subsystems; reactions are grouped by the KEGG pathway of their KEGG reaction, so a group may be only a fragment of its pathway. Arrows are two-way because the pipeline did not curate directions.

1. Trithionate: (acceptor) oxidoreductase (MNXR56713_i), EC 1.8.99.3
   (O(3)S.S.SO(3))(2-) + H2O + 2 H2O + an oxidized electron acceptor ⇌ AH2 + 3 HSO(3)(-)  (intracellular)
   Genes: MetaCyc_GH6E_934_MONOMER

2. ATP:sulfate adenylyltransferase (MNXR4764_i), EC 2.7.7.4
   H(+) + ATP + sulfate ⇌ diphosphate(3-) + adenosine 5'-phosphosulfate  (intracellular)
   Genes: MetaCyc_GH6E_917_MONOMER

Genes: MetaCyc_GH6E_934_MONOMER, MetaCyc_GH6E_917_MONOMER